# Valine, leucine and isoleucine degradation - Paenibacillus polymyxa SC2
KEGG pathway ppm00280
Organism: Paenibacillus polymyxa SC2 (Prokaryotes > Bacteria > Bacilli > Paenibacillus)
The steps and any description are KEGG's general ones. This genome's genes are matched to them by orthology.
Class: Metabolism > Amino acid metabolism

## Reactions
L-Leucine <=> 4-Methyl-2-oxopentanoate. L-Leucine + 2-Oxoglutarate <=> 4-Methyl-2-oxopentanoate + L-Glutamate (R01090, EC 2.6.1.42). Catalysed by branched-chain amino acid aminotransferase: ilvE (PPSC2_19315).
4-Methyl-2-oxopentanoate + Thiamin diphosphate => 3-Methyl-1-hydroxybutyl-ThPP. 4-Methyl-2-oxopentanoate + Thiamin diphosphate <=> 3-Methyl-1-hydroxybutyl-ThPP + CO2 (R07601, EC 1.2.4.4). Catalysed by 2-oxoisovalerate dehydrogenase E1 component subunit alpha: bckE1 (PPSC2_14970); 2-oxoisovalerate dehydrogenase E1 component subunit beta: dxpS (PPSC2_14965).
3-Methyl-1-hydroxybutyl-ThPP + Enzyme N6-(lipoyl)lysine <=> [Dihydrolipoyllysine-residue (2-methylpropanoyl)transferase] S-(3-methylbutanoyl)dihydrolipoyllysine + Thiamin diphosphate (R07602, EC 1.2.4.4). Catalysed by 2-oxoisovalerate dehydrogenase E1 component subunit alpha: bckE1; 2-oxoisovalerate dehydrogenase E1 component subunit beta: dxpS.
[Dihydrolipoyllysine-residue (2-methylpropanoyl)transferase] S-(3-methylbutanoyl)dihydrolipoyllysine => 3-Methylbutanoyl-CoA + Enzyme N6-(dihydrolipoyl)lysine. 3-Methylbutanoyl-CoA + Enzyme N6-(dihydrolipoyl)lysine <=> CoA + [Dihydrolipoyllysine-residue (2-methylpropanoyl)transferase] S-(3-methylbutanoyl)dihydrolipoyllysine (R04097, EC 2.3.1.168). Catalysed by 2-oxoisovalerate dehydrogenase E2 component (dihydrolipoyl transacylase): bkdB (PPSC2_14960).
Enzyme N6-(dihydrolipoyl)lysine => Enzyme N6-(lipoyl)lysine. Enzyme N6-(dihydrolipoyl)lysine + NAD+ <=> Enzyme N6-(lipoyl)lysine + NADH + H+ (R07618, EC 1.8.1.4). Catalysed by dihydrolipoyl dehydrogenase: lpdA (PPSC2_03400), pdhD (PPSC2_13530), lpdV (PPSC2_14975).
3-Methyl-2-oxobutanoic acid + Thiamin diphosphate => 2-Methyl-1-hydroxypropyl-ThPP. 3-Methyl-2-oxobutanoic acid + Thiamin diphosphate <=> 2-Methyl-1-hydroxypropyl-ThPP + CO2 (R07599, EC 1.2.4.4). Catalysed by 2-oxoisovalerate dehydrogenase E1 component subunit alpha: bckE1; 2-oxoisovalerate dehydrogenase E1 component subunit beta: dxpS.
2-Methyl-1-hydroxypropyl-ThPP + Enzyme N6-(lipoyl)lysine <=> [Dihydrolipoyllysine-residue (2-methylpropanoyl)transferase] S-(2-methylpropanoyl)dihydrolipoyllysine + Thiamin diphosphate (R07600, EC 1.2.4.4). Catalysed by 2-oxoisovalerate dehydrogenase E1 component subunit alpha: bckE1; 2-oxoisovalerate dehydrogenase E1 component subunit beta: dxpS.
(S)-3-Methyl-2-oxopentanoic acid + Thiamin diphosphate => 2-Methyl-1-hydroxybutyl-ThPP. (S)-3-Methyl-2-oxopentanoic acid + Thiamin diphosphate <=> 2-Methyl-1-hydroxybutyl-ThPP + CO2 (R07603, EC 1.2.4.4). Catalysed by 2-oxoisovalerate dehydrogenase E1 component subunit alpha: bckE1; 2-oxoisovalerate dehydrogenase E1 component subunit beta: dxpS.
Enzyme N6-(lipoyl)lysine + 2-Methyl-1-hydroxybutyl-ThPP => [Dihydrolipoyllysine-residue (2-methylpropanoyl)transferase] S-(2-methylbutanoyl)dihydrolipoyllysine + Thiamin diphosphate. 2-Methyl-1-hydroxybutyl-ThPP + Enzyme N6-(lipoyl)lysine <=> [Dihydrolipoyllysine-residue (2-methylpropanoyl)transferase] S-(2-methylbutanoyl)dihydrolipoyllysine + Thiamin diphosphate (R07604, EC 1.2.4.4). Catalysed by 2-oxoisovalerate dehydrogenase E1 component subunit alpha: bckE1; 2-oxoisovalerate dehydrogenase E1 component subunit beta: dxpS.
[Dihydrolipoyllysine-residue (2-methylpropanoyl)transferase] S-(2-methylbutanoyl)dihydrolipoyllysine => (S)-2-Methylbutanoyl-CoA + Enzyme N6-(dihydrolipoyl)lysine. (S)-2-Methylbutanoyl-CoA + Enzyme N6-(dihydrolipoyl)lysine <=> CoA + [Dihydrolipoyllysine-residue (2-methylpropanoyl)transferase] S-(2-methylbutanoyl)dihydrolipoyllysine (R03174, EC 2.3.1.168). Catalysed by 2-oxoisovalerate dehydrogenase E2 component (dihydrolipoyl transacylase): bkdB.
Acetyl-CoA <=> Acetoacetyl-CoA. 2 Acetyl-CoA <=> CoA + Acetoacetyl-CoA (R00238, EC 2.3.1.9). Catalysed by acetyl-CoA C-acetyltransferase: atoB (PPSC2_06060).
[Dihydrolipoyllysine-residue (2-methylpropanoyl)transferase] S-(2-methylpropanoyl)dihydrolipoyllysine => 2-Methylpropanoyl-CoA + Enzyme N6-(dihydrolipoyl)lysine. 2-Methylpropanoyl-CoA + Enzyme N6-(dihydrolipoyl)lysine <=> CoA + [Dihydrolipoyllysine-residue (2-methylpropanoyl)transferase] S-(2-methylpropanoyl)dihydrolipoyllysine (R02662, EC 2.3.1.168). Catalysed by 2-oxoisovalerate dehydrogenase E2 component (dihydrolipoyl transacylase): bkdB.
(S)-Methylmalonate semialdehyde => Methylmalonate. (S)-Methylmalonate semialdehyde + NAD+ + H2O <=> Methylmalonate + NADH + H+ (R03869, EC 1.2.1.3). Catalysed by aldehyde dehydrogenase (NAD+): fusE (PPSC2_00395).
L-Valine <=> 3-Methyl-2-oxobutanoic acid. L-Valine + 2-Oxoglutarate <=> 3-Methyl-2-oxobutanoic acid + L-Glutamate (R01214, EC 2.6.1.42). Catalysed by branched-chain amino acid aminotransferase: ilvE.
L-Isoleucine <=> (S)-3-Methyl-2-oxopentanoic acid. L-Isoleucine + 2-Oxoglutarate <=> (S)-3-Methyl-2-oxopentanoic acid + L-Glutamate (R02199, EC 2.6.1.42). Catalysed by branched-chain amino acid aminotransferase: ilvE.

## Other genes on the map
hopR (PPSC2_06565): 3-hydroxyisobutyrate dehydrogenase
